Glutamate metabolism in an organism or community that the file does not name
Subsystem of curated_model_2017_09_19_15:28:39 (gulermalaria/iPfal17_curation), a genome-scale metabolic model of an organism or community that the file does not name. It holds 5 reactions and 5 genes.
The model file names no subsystems; reactions are grouped by the subsystem or pathway that their identifiers have in BiGG, VMH, KEGG or MetaCyc, so a group may be only a fragment of its pathway.

1. Carbamoyl-phosphate synthase (ammonia) (mitochondria, EC 6.3.4.16, 6.3.5.5
   2 ATP + Bicarbonate + Ammonium -> 2 ADP + Carbamoyl_phosphate + 2 H + Phosphate  (cytoplasm)
   Genes: PF13_0044

2. glutamate synthase (NADH), EC 1.4.1.14
   2_Oxoglutarate + L_Glutamine + H + Nicotinamide adenine dinucleotide reduced -> 2 L_Glutamate + NAD+  (cytoplasm)
   Genes: PF14_0334

3. Glutamate-ammonia ligase, EC 6.3.1.2
   ATP + L_Glutamate + Ammonium -> ADP + L_Glutamine + H + Phosphate  (cytoplasm)
   Genes: PFI1110w

4. Glutamate dehydrogenase  NAD, EC 1.4.1.2, 1.4.1.3, 1.4.1.4
   L_Glutamate + H2O + NAD+ -> 2_Oxoglutarate + Nicotinamide adenine dinucleotide reduced + Ammonia  (cytoplasm)
   Genes: PF08_0132

5. Glutamate dehydrogenase (NADP), EC 1.4.1.13, 1.4.1.3, 1.4.1.4
   L_Glutamate + H2O + NADP+ <-> 2_Oxoglutarate + Nicotinamide adenine dinucleotide phosphate reduced + Ammonia  (cytoplasm)
   Genes: PF14_0164